Cardiolipin Biosynthesis CL(18:0/18:1(11Z)/18:1(11Z)/18:1(9Z)) (SMP0093584, PW094605)

Organism: Rattus norvegicus
Category: Metabolic

Description:
Cardiolipin (CL) is an important component of the inner mitochondrial membrane where it constitutes about 20% of the total lipid composition. It is essential for the optimal function of numerous enzymes that are involved in mitochondrial energy metabolism (Wikipedia). Cardiolipin biosynthesis occurs mainly in the mitochondria, but there also exists an alternative synthesis route for CDP-diacylglycerol that takes place in the endoplasmic reticulum. This second route may supplement this pathway. All membrane-localized enzymes are coloured dark green in the image. First, dihydroxyacetone phosphate (or glycerone phosphate) from glycolysis is used by the cytosolic enzyme glycerol-3-phosphate dehydrogenase [NAD(+)] to synthesize sn-glycerol 3-phosphate. Second, the mitochondrial outer membrane enzyme glycerol-3-phosphate acyltransferase esterifies an acyl-group to the sn-1 position of sn-glycerol 3-phosphate to form 1-acyl-sn-glycerol 3-phosphate (lysophosphatidic acid or LPA). Third, the enzyme 1-acyl-sn-glycerol-3-phosphate acyltransferase converts LPA into phosphatidic acid (PA or 1,2-diacyl-sn-glycerol 3-phosphate) by esterifying an acyl-group to the sn-2 position of the glycerol backbone. PA is then transferred to the inner mitochondrial membrane to continue cardiolipin synthesis. Fourth, magnesium-dependent phosphatidate cytidylyltransferase catalyzes the conversion of PA into CDP-diacylglycerol. Fifth, CDP-diacylglycerol--glycerol-3-phosphate 3-phosphatidyltransferase synthesizes phosphatidylglycerophosphate (PGP). Sixth, phosphatidylglycerophosphatase and protein-tyrosine phosphatase dephosphorylates PGP to form phosphatidylglycerol (PG). Last, cardiolipin synthase catalyzes the synthesis of cardiolipin by transferring a phosphatidyl group from a second CDP-diacylglycerol to PG. It requires a divalent metal cation cofactor.

Reactions and transport:
1. NADH + Dihydroxyacetone phosphate + Hydrogen Ion => NAD + Glycerol 3-phosphate; catalysed by Glycerol-3-phosphate dehydrogenase [NAD(+)], cytoplasmic (Gpd1l)
2. Stearoyl-CoA + Glycerol 3-phosphate => Coenzyme A + LPA(18:0/0:0); catalysed by Glycerol-3-phosphate acyltransferase 2, mitochondrial (Gpat2)
3. LPA(18:0/0:0) + cis-Vaccenoyl-CoA => Coenzyme A + PA(18:0/18:1(11Z)); catalysed by 1-acylglycerol-3-phosphate O-acyltransferase 1
4. Transport: PA(18:0/18:1(11Z)) [Mitochondrial Outer Membrane] => PA(18:0/18:1(11Z)) [Mitochondrial Inner Membrane]
5. Cytidine triphosphate + PA(18:0/18:1(11Z)) => CDP-DG(18:0/18:1(11Z)) + Pyrophosphate; catalysed by Phosphatidate cytidylyltransferase (Cds2); EC 2.7.7.41
6. CDP-DG(18:0/18:1(11Z)) + Glycerol 3-phosphate => Cytidine monophosphate + PGP(18:0/18:1(11Z)); catalysed by CDP-diacylglycerol--glycerol-3-phosphate 3-phosphatidyltransferase (Pgs1); EC 2.7.8.5
7. Water + PGP(18:0/18:1(11Z)) => PG(18:0/18:1(11Z)) + Phosphate; catalysed by Phosphatidylglycerophosphatase and protein-tyrosine phosphatase 1 (Ptpmt1)
8. PG(18:0/18:1(11Z)) + CDP-DG(18:1(11Z)/18:1(9Z)) => CL(18:0/18:1(11Z)/18:1(11Z)/18:1(9Z)) + Cytidine monophosphate; catalysed by Cardiolipin synthase (CMP-forming) (Crls1)

Linked pathways:
Glycolysis via Dihydroxyacetone phosphate

Proteins:
Phosphatidate cytidylyltransferase (Cds2, G3V8W2); Phosphatidylglycerophosphatase and protein-tyrosine phosphatase 1 (Ptpmt1, G3V7B6); CDP-diacylglycerol--glycerol-3-phosphate 3-phosphatidyltransferase (Pgs1, D4A5W8); Cardiolipin synthase (CMP-forming) (Crls1, Q5U2V5); Glycerol-3-phosphate dehydrogenase [NAD(+)] (Gpd1l, D3ZAP9); Glycerol-3-phosphate acyltransferase 2, mitochondrial (Gpat2, D3ZI76); 1-acylglycerol-3-phosphate O-acyltransferase 1

Metabolites:
CDP-DG(18:0/18:1(11Z)); CDP-DG(18:1(11Z)/18:1(9Z)); CL(18:0/18:1(11Z)/18:1(11Z)/18:1(9Z)); Coenzyme A; Cytidine monophosphate; Cytidine triphosphate; Dihydroxyacetone phosphate; Glycerol 3-phosphate; Hydrogen Ion; LPA(18:0/0:0); NAD; NADH; PA(18:0/18:1(11Z)); PG(18:0/18:1(11Z)); PGP(18:0/18:1(11Z)); Phosphate; Pyrophosphate; Stearoyl-CoA; Water; cis-Vaccenoyl-CoA